One subsystem of Path2Models BMID000000141461, a genome-scale metabolic model of Desulfovibrio africanus str. Walvis Bay: 2 reactions and 3 genes.
The model assigns no subsystems; reactions are grouped by the KEGG pathway of their KEGG reaction, so a group may be only a fragment of its pathway. Arrows are two-way because the pipeline did not curate directions.

1. primary_alcohol:NAD+ oxidoreductase, EC 1.1.1.1, 1.1.1.71
   H(+) + NADH(2-) + aldehyde <=> NAD(+) + a primary alcohol  (intracellular)
   Genes: Desaf_2884

2. Palmitate:CoA ligase (AMP-forming), EC 6.2.1.12, 6.2.1.3
   diphosphate(3-) + AMP + palmitoyl-CoA <=> palmitate + CoA + ATP  (intracellular)
   Genes: Desaf_1333 or Desaf_2909

Genes: Desaf_2884, Desaf_1333, Desaf_2909

Subsystem: Fatty acid degradation